AzH1_transposed_filled_constrained (YahyaFarooqi/AntiGEM): Tyrosine, Tryptophan, and Phenylalanine Metabolism
Organism: Bacillus subtilis subsp. subtilis str. 168
12 reactions and 13 genes.
The model file names no subsystems; reactions are grouped by the subsystem or pathway that their identifiers have in BiGG, VMH, KEGG or MetaCyc, so a group may be only a fragment of its pathway.

1. 3-deoxy-D-arabino-heptulosonate 7-phosphate synthetase (DDPA), EC 2.5.1.54
   D-Erythrose 4-phosphate + H2O + Phosphoenolpyruvate => 2-Dehydro-3-deoxy-D-arabino-heptonate 7-phosphate + Phosphate  (cytosol)
   Genes: aroX [BSU29750]

2. 3-dehydroquinate synthase (DHQS), EC 4.2.3.4
   2-Dehydro-3-deoxy-D-arabino-heptonate 7-phosphate => 3-Dehydroquinate + Phosphate  (cytosol)
   Genes: aroB [BSU22700]

3. 3-dehydroquinate dehydratase, irreversible (DHQTi), EC 4.2.1.10
   3-Dehydroquinate => 3-Dehydroshikimate + H2O  (cytosol)
   Genes: aroC [BSU23080]

4. Shikimate dehydrogenase (SHK3Dr), EC 1.1.1.25, 1.1.1.282
   3-Dehydroshikimate + H+ + Nicotinamide adenine dinucleotide phosphate - reduced => Nicotinamide adenine dinucleotide phosphate + Shikimate  (cytosol)
   Genes: aroE [BSU25660]

5. Shikimate kinase (SHKK), EC 2.7.1.71
   ATP + Shikimate => ADP + H+ + Shikimate 5-phosphate  (cytosol)
   Genes: aroK [BSU03150]

6. 3-phosphoshikimate 1-carboxyvinyltransferase (PSCVT), EC 2.5.1.19
   Phosphoenolpyruvate + Shikimate 5-phosphate => 5-O-(1-Carboxyvinyl)-3-phosphoshikimate + Phosphate  (cytosol)
   Genes: aroA [BSU22600]

7. Chorismate synthase (CHORS), EC 4.2.3.5
   5-O-(1-Carboxyvinyl)-3-phosphoshikimate => Chorismate + Phosphate  (cytosol)
   Genes: aroF [BSU22710]

8. Chorismate mutase (CHORM), EC 5.4.99.5
   Chorismate => Prephenate  (cytosol)
   Genes: aroH [BSU22690] or thrR [BSU27910] or aroX [BSU29750]

9. Prephenate dehydrogenase (PPND), EC 1.3.1.12
   Nicotinamide adenine dinucleotide + Prephenate => 3-(4-Hydroxyphenyl)pyruvate + CO2 + Nicotinamide adenine dinucleotide - reduced  (cytosol)
   Genes: tyrA [BSU22610]

10. Tyrosine transaminase (TYRTA), EC 2.6.1.57, 2.6.1.5, 2.6.1.9, 2.6.1.1
   3-(4-Hydroxyphenyl)pyruvate + L-Glutamate => 2-Oxoglutarate + L-Tyrosine  (cytosol)
   Genes: hisC [BSU22620] or hisH [BSU34890]

11. Prephenate dehydratase (PPNDH), EC 4.2.1.91, 4.2.1.51
   H+ + Prephenate => CO2 + H2O + Phenylpyruvate  (cytosol)
   Genes: pheA [BSU27900]

12. Phenylalanine transaminase (PHETA1), EC 2.6.1.57, 2.6.1.5, 2.6.1.9, 2.6.1.1
   L-Glutamate + Phenylpyruvate => 2-Oxoglutarate + L-Phenylalanine  (cytosol)
   Genes: hisC [BSU22620] or hisH [BSU34890]

Genes: aroX, aroH, thrR, aroF, aroC, aroB, hisC, hisH, tyrA, pheA, aroE, aroK, aroA